One subsystem of 999898.0 (lanl/friendlyNets), a genome-scale metabolic model of Peptococcaceae bacterium CEB3: 23 reactions and 38 genes.
The model file names no subsystems; reactions are grouped by the subsystem or pathway that their identifiers have in BiGG, VMH, KEGG or MetaCyc, so a group may be only a fragment of its pathway.

- ATP + L-Aspartate <=> 4-Phospho-L-aspartate + ADP in the cytosol. ATP:L-aspartate 4-phosphotransferase (EC 2.7.2.4), encoded by WP_047827357.1 or WP_047829305.1 or WP_047831985.1.
- NADPH + H+ + 4-Phospho-L-aspartate => NADP + Phosphate + L-Aspartate4-semialdehyde in the cytosol. L-Aspartate-4-semialdehyde:NADP+ oxidoreductase (phosphorylating) (EC 1.2.1.11), encoded by WP_047827358.1.
- L-Homoserine + NAD <=> NADH + H+ + L-Aspartate4-semialdehyde in the cytosol. L-Homoserine:NAD+ oxidoreductase (EC 1.1.1.3), encoded by WP_047831576.1.
- NADP + L-Homoserine <=> NADPH + H+ + L-Aspartate4-semialdehyde in the cytosol. L-Homoserine:NADP+ oxidoreductase (EC 1.1.1.3), encoded by WP_047831576.1.
- Glycerate + ATP => 3-Phosphoglycerate + ADP + H+ in the cytosol. ATP:(R)-glycerate 3-phosphotransferase (EC 2.7.1.31), encoded by WP_047828286.1 or WP_047828573.1.
- NAD + 3-Phosphoglycerate <=> 3-Phosphonooxypyruvate + NADH + H+ in the cytosol. 3-Phospho-D-glycerate:NAD+ 2-oxidoreductase (EC 1.1.1.95), encoded by WP_047831202.1 or WP_047829129.1 or WP_047828394.1 or WP_047828405.1 or WP_047827983.1 or WP_047830022.1.
- phosphoserine + 2-Oxoglutarate <=> L-Glutamate + 3-Phosphonooxypyruvate in the cytosol. 3-Phosphoserine:2-oxoglutarate aminotransferase (EC 2.6.1.52), encoded by WP_047831201.1.
- ATP + L-Homoserine => O-Phospho-L-homoserine + ADP + H+ in the cytosol. ATP:L-homoserine O-phosphotransferase (EC 2.7.1.39), encoded by WP_047831575.1.
- H2O + O-Phospho-L-homoserine => Phosphate + L-Threonine in the cytosol. O-phospho-L-homoserine phosphate-lyase (adding water;L-threonine-forming) (EC 4.2.3.1, 4.2.99.2), encoded by WP_047830410.1.
- L-Threonine => 2-Oxobutyrate + NH3 in the cytosol. L-threonine ammonia-lyase (2-oxobutanoate-forming) (EC 4.3.1.19), encoded by WP_047831277.1.
- NAD + L-Threonine <=> L-2-Amino-acetoacetate + NADH + H+ in the cytosol. L-Threonine:NAD+ oxidoreductase (EC 1.1.1.103), encoded by WP_047830521.1.
- L-Threonine <=> Glycine + Acetaldehyde in the cytosol. L-threonine acetaldehyde-lyase (glycine-forming) (EC 4.1.2.5), encoded by WP_084719562.1.
- H2O + Glycine + 5-10-Methylenetetrahydrofolate <=> Tetrahydrofolate + L-Serine in the cytosol. 5,10-Methylenetetrahydrofolate:glycine hydroxymethyltransferase (EC 2.1.2.1), encoded by WP_047831122.1.
- L-Serine => NH3 + Pyruvate in the cytosol. L-serine ammonia-lyase (EC 4.2.1.13, 4.3.1.17, 4.3.1.19), encoded by WP_047831277.1 or (WP_047829600.1 and WP_047829601.1).
- L-Serine + Indoleglycerol phosphate => H2O + L-Tryptophan + Glyceraldehyde3-phosphate in the cytosol. L-serine hydro-lyase [adding 1-C-(indol-3-yl)glycerol 3-phosphate; L-tryptophan and glyceraldehyde-3-phosphate-forming] (EC 4.2.1.20), encoded by WP_047827582.1 and WP_047827561.1.
- L-Serine + Homocysteine => H2O + (2R)-2-azaniumyl-4-{[(2R)-2-azaniumyl-2-carboxylatoethyl]sulfanyl}butanoate in the cytosol. L-serine hydro-lyase (adding homocysteine; L-cystathionine-forming) (EC 4.2.1.22), no gene assigned.
- Tetrahydrofolate + S-Aminomethyldihydrolipoylprotein => NH3 + 5-10-Methylenetetrahydrofolate + Dihydrolipolprotein in the cytosol. S-aminomethyldihydrolipoylprotein:(6S)-tetrahydrofolate aminomethyltransferase (ammonia-forming) (EC 2.1.2.10), encoded by (WP_047827637.1 or WP_047830279.1 or WP_047827928.1) and WP_047830278.1.
- Dihydrolipolprotein + NAD <=> Lipoylprotein + NADH + H+ in the cytosol. dihydrolipoylprotein:NAD+ oxidoreductase (EC 1.8.1.4), encoded by WP_047830247.1.
- Glycine + H+ + Lipoylprotein => S-Aminomethyldihydrolipoylprotein + CO2 in the cytosol. glycine:lipoylprotein oxidoreductase (decarboxylating and acceptor-aminomethylating) (EC 1.4.4.2), encoded by WP_047830281.1 or WP_047830280.1.
- L-Allothreonine <=> Glycine + Acetaldehyde in the cytosol. L-Allothreonine acetaldehyde-lyase (EC 4.1.2.48, 4.1.2.49, 4.1.2.5), encoded by WP_084719562.1.
- Acetyl-CoA + Glycine => CoA + L-2-Amino-acetoacetate in the cytosol. Acetyl-CoA:glycine C-acetyltransferase (EC 2.3.1.29), encoded by WP_047830520.1.
- D-Serine => NH3 + Pyruvate in the cytosol. D-serine ammonia-lyase (EC 4.3.1.18), encoded by WP_047830097.1.
- NAD + Choline <=> Betaine aldehyde + NADH + H+ in the cytosol. choline dehydrogenase (EC 1.1.1.1), encoded by WP_152680835.1 or WP_053060749.1 or WP_047830005.1 or WP_047830106.1 or WP_047829465.1.

Subsystem: Glycine, serine and threonine metabolism